Common Pathway For Synthesis of Aromatic Compounds (DAHP synthase to chorismate) in Photobacterium profundum SS9
Subsystem of Photobacterium profundum SS9 SEED model (ModelSEED/ProjectNotebooks), a genome-scale metabolic model of Photobacterium profundum SS9. It holds 7 reactions and 13 genes.

reaction | equation | compartment | EC | gene rule | PMID
Phosphoenolpyruvate:D-erythrose-4-phosphate | H2O + Phosphoenolpyruvate + D-Erythrose4-phosphate → Phosphate + H+ + DAHP | cytosol | 2.5.1.54 | (peg.1359) or (peg.1937) or (peg.4291) or (peg.4758 and peg.5257 and peg.5258 and peg.5259) or (peg.5257 and peg.5258 and peg.5259) | -
2-Dehydro-3-deoxy-D-arabino-heptonate 7-phosphate phosphate-lyase | DAHP → Phosphate + H+ + 5-Dehydroquinate | cytosol | 4.2.3.4 | peg.2505 | -
3-Dehydroquinate hydro-lyase | 5-Dehydroquinate → H2O + 3-Dehydroshikimate | cytosol | 4.2.1.10 | peg.5599 | -
Shikimate:NADP+ 5-oxidoreductase | NADP + Shikimate ⇌ NADPH + H+ + 3-Dehydroshikimate | cytosol | 1.1.1.25 | peg.5747 | -
ATP:shikimate 3-phosphotransferase | ATP + Shikimate ⇌ ADP + 3-phosphoshikimate | cytosol | 2.7.1.71 | peg.2504 | -
Phosphoenolpyruvate:3-phosphoshikimate | Phosphoenolpyruvate + 3-phosphoshikimate ⇌ Phosphate + H+ + 5-O--1-Carboxyvinyl-3-phosphoshikimate | cytosol | 2.5.1.19 | peg.4724 | -
5-O-(1-Carboxyvinyl)-3-phosphoshikimate phosphate-lyase | 5-O--1-Carboxyvinyl-3-phosphoshikimate → Phosphate + H+ + Chorismate | cytosol | 4.2.3.5 | peg.4985 | -

Genes: peg.4724, peg.2505, peg.1359, peg.1937, peg.4291, peg.4758, peg.5257, peg.5258, peg.5259, peg.2504, peg.5747, peg.5599, peg.4985